Pathway: Metabolic pathways - Methanohalobium evestigatum (part 1 of 4)
KEGG pathway mev01100
Organism: Methanohalobium evestigatum (Prokaryotes > Archaea > Methanobacteriota > Methanohalobium)
Derived from the reference map by orthology, which does not show that the pathway is active here.
Class: Pathway map

## 2-Oxocarboxylic acid chain extension, 2-oxoglutarate => 2-oxoadipate => 2-oxopimelate => 2-oxosuberate (module M00608, complete in this genome)
Step 1: 2-Oxoglutarate + Acetyl-CoA <=> (R)-2-Hydroxybutane-1,2,4-tricarboxylate. Acetyl-CoA + H2O + 2-Oxoglutarate <=> (R)-2-Hydroxybutane-1,2,4-tricarboxylate + CoA (R00271, EC 2.3.3.14). Catalysed by methanogen homocitrate synthase: Metev_0432.
Step 2: (R)-2-Hydroxybutane-1,2,4-tricarboxylate <=> (Z)-But-1-ene-1,2,4-tricarboxylate. (R)-2-Hydroxybutane-1,2,4-tricarboxylate <=> (Z)-But-1-ene-1,2,4-tricarboxylate + H2O (R03444, EC 4.2.1.114). Catalysed by methanogen homoaconitase large subunit: Metev_1371; methanogen homoaconitase small subunit: Metev_1312.
Step 3: (Z)-But-1-ene-1,2,4-tricarboxylate <=> Homoisocitrate. Homoisocitrate <=> (Z)-But-1-ene-1,2,4-tricarboxylate + H2O (R04371, EC 4.2.1.114). Catalysed by methanogen homoaconitase large subunit: Metev_1371; methanogen homoaconitase small subunit: Metev_1312.
* Alternative to steps 2-3: (R)-2-Hydroxybutane-1,2,4-tricarboxylate <=> Homoisocitrate (R09720, EC 4.2.1.114). Catalysed by methanogen homoaconitase large subunit: Metev_1371; methanogen homoaconitase small subunit: Metev_1312.
Step 4: Homoisocitrate <=> 2-Oxoadipate. Homoisocitrate + NAD+ <=> 2-Oxoadipate + CO2 + NADH + H+ (R01934, EC 1.1.1.87). Catalysed by methanogen homoisocitrate dehydrogenase: Metev_1314.
Step 5: 2-Oxoadipate + Acetyl-CoA <=> (R)-(Homo)2-citrate. 2-Oxoadipate + Acetyl-CoA + H2O <=> (R)-(Homo)2-citrate + CoA (R08331, EC 2.3.3.-). Catalysed by methanogen homocitrate synthase: Metev_0432.
Step 6: (R)-(Homo)2-citrate <=> cis-(Homo)2-aconitate. (R)-(Homo)2-citrate <=> cis-(Homo)2-aconitate + H2O (R10392, EC 4.2.1.114). Catalysed by methanogen homoaconitase large subunit: Metev_1371; methanogen homoaconitase small subunit: Metev_1312.
Step 7: cis-(Homo)2-aconitate <=> (-)-threo-Iso(homo)2-citrate. cis-(Homo)2-aconitate + H2O <=> (-)-threo-Iso(homo)2-citrate (R10393, EC 4.2.1.114). Catalysed by methanogen homoaconitase large subunit: Metev_1371; methanogen homoaconitase small subunit: Metev_1312.
* Alternative to steps 6-7: (R)-(Homo)2-citrate <=> (-)-threo-Iso(homo)2-citrate (R10391, EC 4.2.1.114). Catalysed by methanogen homoaconitase large subunit: Metev_1371; methanogen homoaconitase small subunit: Metev_1312.
Step 8: (-)-threo-Iso(homo)2-citrate <=> 2-Oxopimelate. (-)-threo-Iso(homo)2-citrate + NAD+ <=> 2-Oxopimelate + CO2 + NADH + H+ (R08214, EC 1.1.1.-). Catalysed by methanogen homoisocitrate dehydrogenase: Metev_1314.
Step 9: 2-Oxopimelate + Acetyl-CoA <=> (R)-(Homo)3-citrate. 2-Oxopimelate + Acetyl-CoA + H2O <=> (R)-(Homo)3-citrate + CoA (R08332, EC 2.3.3.-). Catalysed by methanogen homocitrate synthase: Metev_0432.
Step 10: (R)-(Homo)3-citrate <=> cis-(Homo)3-aconitate. (R)-(Homo)3-citrate <=> cis-(Homo)3-aconitate + H2O (R10395, EC 4.2.1.114). Catalysed by methanogen homoaconitase large subunit: Metev_1371; methanogen homoaconitase small subunit: Metev_1312.
Step 11: cis-(Homo)3-aconitate <=> (-)-threo-Iso(homo)3-citrate. cis-(Homo)3-aconitate + H2O <=> (-)-threo-Iso(homo)3-citrate (R10396, EC 4.2.1.114). Catalysed by methanogen homoaconitase large subunit: Metev_1371; methanogen homoaconitase small subunit: Metev_1312.
* Alternative to steps 10-11: (R)-(Homo)3-citrate <=> (-)-threo-Iso(homo)3-citrate (R10394, EC 4.2.1.114). Catalysed by methanogen homoaconitase large subunit: Metev_1371; methanogen homoaconitase small subunit: Metev_1312.
Step 12: (-)-threo-Iso(homo)3-citrate <=> 2-Oxosuberate. (-)-threo-Iso(homo)3-citrate + NAD+ <=> 2-Oxosuberate + CO2 + NADH + H+ (R08215, EC 1.1.1.-). Catalysed by methanogen homoisocitrate dehydrogenase: Metev_1314.

## Glycolysis (Embden-Meyerhof pathway), glucose => pyruvate (module M00001, complete in this genome)
Step 1: alpha-D-Glucose <=> alpha-D-Glucose 6-phosphate. alpha-D-Glucose + ADP <=> alpha-D-Glucose 6-phosphate + AMP (R09085, EC 2.7.1.147). Catalysed by ADP-dependent phosphofructokinase/glucokinase: Metev_0816, Metev_0817.
Step 2: alpha-D-Glucose 6-phosphate <=> D-Fructose 6-phosphate (R13199, EC 5.3.1.9). Catalysed by glucose-6-phosphate isomerase, archaeal: Metev_2076.
Step 3: D-Fructose 6-phosphate <=> D-Fructose 1,6-bisphosphate. ADP + D-Fructose 6-phosphate <=> AMP + D-Fructose 1,6-bisphosphate (R05805, EC 2.7.1.146). Catalysed by ADP-dependent phosphofructokinase/glucokinase: Metev_0816, Metev_0817.
Step 4: D-Fructose 1,6-bisphosphate <=> Glycerone phosphate + D-Glyceraldehyde 3-phosphate (R01068, EC 4.1.2.13). Catalysed by fructose 1,6-bisphosphate aldolase/phosphatase: Metev_0285; fructose-bisphosphate aldolase, class II: Metev_0116; fructose-bisphosphate aldolase / 2-amino-3,7-dideoxy-D-threo-hept-6-ulosonate synthase: Metev_1692, Metev_1714.
Step 5: Glycerone phosphate <=> D-Glyceraldehyde 3-phosphate. D-Glyceraldehyde 3-phosphate <=> Glycerone phosphate (R01015, EC 5.3.1.1). Catalysed by triosephosphate isomerase (TIM): Metev_1697.
Step 6: D-Glyceraldehyde 3-phosphate <=> 3-Phospho-D-glyceroyl phosphate. D-Glyceraldehyde 3-phosphate + Orthophosphate + NAD+ <=> 3-Phospho-D-glyceroyl phosphate + NADH + H+ (R01061, EC 1.2.1.59). Catalysed by glyceraldehyde-3-phosphate dehydrogenase (NAD(P)+) (phosphorylating): Metev_0436. Alternatively: D-Glyceraldehyde 3-phosphate + Orthophosphate + NADP+ <=> 3-Phospho-D-glyceroyl phosphate + NADPH + H+ (R01063, EC 1.2.1.59). Catalysed by glyceraldehyde-3-phosphate dehydrogenase (NAD(P)+) (phosphorylating): Metev_0436.
Step 7: 3-Phospho-D-glyceroyl phosphate <=> 3-Phospho-D-glycerate. ATP + 3-Phospho-D-glycerate <=> ADP + 3-Phospho-D-glyceroyl phosphate (R01512, EC 2.7.2.3). Catalysed by phosphoglycerate kinase: Metev_1919.
* Alternative to steps 6-7: D-Glyceraldehyde 3-phosphate <=> 3-Phospho-D-glycerate. D-Glyceraldehyde 3-phosphate + H2O + 2 Oxidized ferredoxin <=> 3-Phospho-D-glycerate + 2 H+ + 2 Reduced ferredoxin (R07159, EC 1.2.7.6). Catalysed by glyceraldehyde-3-phosphate dehydrogenase (ferredoxin): Metev_1886.
Step 8: 3-Phospho-D-glycerate <=> 2-Phospho-D-glycerate. 2-Phospho-D-glycerate <=> 3-Phospho-D-glycerate (R01518, EC 5.4.2.12). Catalysed by 2,3-bisphosphoglycerate-independent phosphoglycerate mutase: Metev_1825; 2,3-bisphosphoglycerate-independent phosphoglycerate mutase: Metev_2029.
Step 9: 2-Phospho-D-glycerate <=> Phosphoenolpyruvate. 2-Phospho-D-glycerate <=> Phosphoenolpyruvate + H2O (R00658, EC 4.2.1.11). Catalysed by enolase 1/2/3: Metev_1011.
Step 10: Phosphoenolpyruvate <=> Pyruvate. ATP + Pyruvate <=> ADP + Phosphoenolpyruvate (R00200, EC 2.7.1.40). Catalysed by pyruvate kinase: Metev_1535.

## Methanogenesis, CO2 => methane (module M00567, complete in this genome)
Step 1: CO2 <=> Formylmethanofuran. Formylmethanofuran + 2 Oxidized ferredoxin + H2O <=> Methanofuran + 2 Reduced ferredoxin + CO2 + 2 H+ (R03015, EC 1.2.7.12). Catalysed by formylmethanofuran dehydrogenase subunit A: Metev_1749; formylmethanofuran dehydrogenase subunit B: Metev_1434, Metev_1748; formylmethanofuran dehydrogenase subunit C: Metev_1750; formylmethanofuran dehydrogenase subunit D: Metev_1433, Metev_1747; 4Fe-4S ferredoxin: Metev_1442; 4Fe-4S ferredoxin: Metev_1435, Metev_1959; formylmethanofuran dehydrogenase subunit E: Metev_0118.
Step 2: Formylmethanofuran <=> 5-Formyl-5,6,7,8-tetrahydromethanopterin. Formylmethanofuran + 5,6,7,8-Tetrahydromethanopterin <=> Methanofuran + 5-Formyl-5,6,7,8-tetrahydromethanopterin (R03390, EC 2.3.1.101). Catalysed by formylmethanofuran--tetrahydromethanopterin N-formyltransferase: Metev_1828.
Step 3: 5-Formyl-5,6,7,8-tetrahydromethanopterin <=> 5,10-Methenyltetrahydromethanopterin. 5,10-Methenyltetrahydromethanopterin + H2O <=> 5-Formyl-5,6,7,8-tetrahydromethanopterin + H+ (R03464, EC 3.5.4.27). Catalysed by methenyltetrahydromethanopterin cyclohydrolase: Metev_1611.
Step 4: 5,10-Methenyltetrahydromethanopterin <=> 5,10-Methylenetetrahydromethanopterin. 5,10-Methylenetetrahydromethanopterin + Coenzyme F420 + H+ <=> 5,10-Methenyltetrahydromethanopterin + Reduced coenzyme F420 (R04456, EC 1.5.98.1). Catalysed by methylenetetrahydromethanopterin dehydrogenase: Metev_1727.
Step 5: 5,10-Methylenetetrahydromethanopterin <=> 5-Methyl-5,6,7,8-tetrahydromethanopterin. 5,10-Methylenetetrahydromethanopterin + Reduced coenzyme F420 <=> 5-Methyl-5,6,7,8-tetrahydromethanopterin + Coenzyme F420 (R04464, EC 1.5.98.2). Catalysed by 5,10-methylenetetrahydromethanopterin reductase: Metev_2139.
Step 6: 5-Methyl-5,6,7,8-tetrahydromethanopterin + Coenzyme M => 2-(Methylthio)ethanesulfonate. 5-Methyl-5,6,7,8-tetrahydromethanopterin + Coenzyme M + 2 Sodium cation(side 1) <=> 5,6,7,8-Tetrahydromethanopterin + 2-(Methylthio)ethanesulfonate + 2 Sodium cation(side 2) (R04347, EC 7.2.1.4). Catalysed by tetrahydromethanopterin S-methyltransferase subunit A: Metev_1388, Metev_2020; tetrahydromethanopterin S-methyltransferase subunit B: Metev_2019; tetrahydromethanopterin S-methyltransferase subunit C: Metev_2018; tetrahydromethanopterin S-methyltransferase subunit D: Metev_2017; tetrahydromethanopterin S-methyltransferase subunit E: Metev_2016; tetrahydromethanopterin S-methyltransferase subunit F: Metev_2021; tetrahydromethanopterin S-methyltransferase subunit G: Metev_2022; tetrahydromethanopterin S-methyltransferase subunit H: Metev_1386, Metev_2023.
Step 7: 2-(Methylthio)ethanesulfonate + Coenzyme B <=> Methane + Coenzyme M 7-mercaptoheptanoylthreonine-phosphate heterodisulfide. Coenzyme B + 2-(Methylthio)ethanesulfonate <=> Coenzyme M 7-mercaptoheptanoylthreonine-phosphate heterodisulfide + Methane (R04541, EC 2.8.4.1). Catalysed by methyl-coenzyme M reductase alpha subunit: Metev_0902; methyl-coenzyme M reductase beta subunit: Metev_0906; methyl-coenzyme M reductase gamma subunit: Metev_0903.
Step 8: Coenzyme M 7-mercaptoheptanoylthreonine-phosphate heterodisulfide <=> Coenzyme B + Coenzyme M. Coenzyme B + Coenzyme M + 2 Oxidized ferredoxin <=> Coenzyme M 7-mercaptoheptanoylthreonine-phosphate heterodisulfide + 2 Reduced ferredoxin + 2 H+ (R11931, EC 1.8.7.3). Catalysed by heterodisulfide reductase subunit A2: Metev_1441; heterodisulfide reductase subunit B2: Metev_1472; heterodisulfide reductase subunit C2: Metev_1473. Alternatively: Coenzyme M 7-mercaptoheptanoylthreonine-phosphate heterodisulfide + Dihydromethanophenazine <=> Coenzyme B + Coenzyme M + Methanophenazine (R04540, EC 1.8.98.1). Catalysed by heterodisulfide reductase subunit D: Metev_0542, Metev_1534; heterodisulfide reductase subunit E: Metev_0541. Alternatively: Coenzyme B + Coenzyme M + 2 Coenzyme F420 + 2 Reduced ferredoxin + 2 H+ <=> Coenzyme M 7-mercaptoheptanoylthreonine-phosphate heterodisulfide + 2 Reduced coenzyme F420 + 2 Oxidized ferredoxin (R11928, EC 1.8.98.4). Catalysed by heterodisulfide reductase subunit A2: Metev_1441; heterodisulfide reductase subunit B2: Metev_1472; heterodisulfide reductase subunit C2: Metev_1473. Alternatively: Coenzyme B + Coenzyme M + 2 Reduced ferredoxin + 2 H+ <=> Coenzyme M 7-mercaptoheptanoylthreonine-phosphate heterodisulfide + 2 Oxidized ferredoxin + 2 Hydrogen (R11943, EC 1.8.98.5). Catalysed by heterodisulfide reductase subunit A2: Metev_1441; heterodisulfide reductase subunit B2: Metev_1472; heterodisulfide reductase subunit C2: Metev_1473. Alternatively: Coenzyme B + Coenzyme M + 2 Reduced ferredoxin + 2 CO2 + 2 H+ <=> Coenzyme M 7-mercaptoheptanoylthreonine-phosphate heterodisulfide + 2 Oxidized ferredoxin + 2 Formate (R11944, EC 1.8.98.6). Catalysed by heterodisulfide reductase subunit A2: Metev_1441; heterodisulfide reductase subunit B2: Metev_1472; heterodisulfide reductase subunit C2: Metev_1473.

## Valine/isoleucine biosynthesis, pyruvate => valine / 2-oxobutanoate => isoleucine (module M00019, complete in this genome)
Step 1: Pyruvate <=> (S)-2-Acetolactate. (S)-2-Acetolactate + CO2 <=> 2 Pyruvate (R00226, EC 2.2.1.6). Catalysed by acetolactate synthase I/II/III large subunit: Metev_0744, Metev_2230; acetolactate synthase I/III small subunit: Metev_0745.
Step 2: (S)-2-Acetolactate <=> 3-Hydroxy-3-methyl-2-oxobutanoic acid (R05071, EC 1.1.1.86). Catalysed by ketol-acid reductoisomerase: Metev_0746.
Step 3: 3-Hydroxy-3-methyl-2-oxobutanoic acid => (R)-2,3-Dihydroxy-3-methylbutanoate. (R)-2,3-Dihydroxy-3-methylbutanoate + NADP+ <=> 3-Hydroxy-3-methyl-2-oxobutanoic acid + NADPH + H+ (R04440, EC 1.1.1.86). Catalysed by ketol-acid reductoisomerase: Metev_0746.
* Alternative to steps 2-3: (S)-2-Acetolactate => (R)-2,3-Dihydroxy-3-methylbutanoate. (R)-2,3-Dihydroxy-3-methylbutanoate + NADP+ <=> (S)-2-Acetolactate + NADPH + H+ (R04439, EC 1.1.1.86). Catalysed by ketol-acid reductoisomerase: Metev_0746.
Step 4: (R)-2,3-Dihydroxy-3-methylbutanoate <=> 3-Methyl-2-oxobutanoic acid. (R)-2,3-Dihydroxy-3-methylbutanoate <=> 3-Methyl-2-oxobutanoic acid + H2O (R04441, EC 4.2.1.9). Catalysed by dihydroxy-acid dehydratase: Metev_1383.
Step 5: 3-Methyl-2-oxobutanoic acid <=> L-Valine. L-Valine + 2-Oxoglutarate <=> 3-Methyl-2-oxobutanoic acid + L-Glutamate (R01214, EC 2.6.1.42). Catalysed by branched-chain amino acid aminotransferase: Metev_1885.
Step 6: New starting compound: 2-Oxobutanoate <=> (S)-2-Aceto-2-hydroxybutanoate. Pyruvate + 2-Oxobutanoate <=> (S)-2-Aceto-2-hydroxybutanoate + CO2 (R08648, EC 2.2.1.6). Catalysed by acetolactate synthase I/II/III large subunit: Metev_0744, Metev_2230; acetolactate synthase I/III small subunit: Metev_0745.
Step 7: (S)-2-Aceto-2-hydroxybutanoate <=> (R)-3-Hydroxy-3-methyl-2-oxopentanoate (R05069, EC 1.1.1.86). Catalysed by ketol-acid reductoisomerase: Metev_0746.
Step 8: (R)-3-Hydroxy-3-methyl-2-oxopentanoate => (R)-2,3-Dihydroxy-3-methylpentanoate. (R)-2,3-Dihydroxy-3-methylpentanoate + NADP+ <=> (R)-3-Hydroxy-3-methyl-2-oxopentanoate + NADPH + H+ (R05068, EC 1.1.1.86). Catalysed by ketol-acid reductoisomerase: Metev_0746.
Step 9: (R)-2,3-Dihydroxy-3-methylpentanoate <=> (S)-3-Methyl-2-oxopentanoic acid. (R)-2,3-Dihydroxy-3-methylpentanoate <=> (S)-3-Methyl-2-oxopentanoic acid + H2O (R05070, EC 4.2.1.9). Catalysed by dihydroxy-acid dehydratase: Metev_1383.
Step 10: (S)-3-Methyl-2-oxopentanoic acid <=> L-Isoleucine. L-Isoleucine + 2-Oxoglutarate <=> (S)-3-Methyl-2-oxopentanoic acid + L-Glutamate (R02199, EC 2.6.1.42). Catalysed by branched-chain amino acid aminotransferase: Metev_1885.

## Methanogenesis, acetate => methane (module M00357, complete in this genome)
Step 1: Acetate <=> Acetyl phosphate. Reaction R00315. No gene is listed for this step.
Step 2: Acetyl phosphate <=> Acetyl-CoA. Reaction R00230. No gene is listed for this step.
* Alternative to steps 1-2: Acetate <=> Acetyl-CoA. ATP + Acetate + CoA <=> AMP + Diphosphate + Acetyl-CoA (R00235, EC 6.2.1.1). Catalysed by acetyl-CoA synthetase: Metev_0523.
Step 3: Acetyl-CoA <=> 5-Methyl-5,6,7,8-tetrahydromethanopterin. Acetyl-CoA + 5,6,7,8-Tetrahydromethanopterin <=> CoA + 5-Methyl-5,6,7,8-tetrahydromethanopterin + CO (R09096). Catalysed by acetyl-CoA decarbonylase/synthase, CODH/ACS complex subunit beta: Metev_0424; acetyl-CoA decarbonylase/synthase, CODH/ACS complex subunit delta: Metev_0422; acetyl-CoA decarbonylase/synthase, CODH/ACS complex subunit gamma: Metev_0421.
Step 4: 5-Methyl-5,6,7,8-tetrahydromethanopterin + Coenzyme M => 2-(Methylthio)ethanesulfonate. Reaction R04347 (Metev_1388, Metev_2020, Metev_2019, Metev_2018, Metev_2017, Metev_2016, Metev_2021, Metev_2022, Metev_1386, Metev_2023), as in step 6 of module M00567.
Step 5: 2-(Methylthio)ethanesulfonate + Coenzyme B <=> Methane + Coenzyme M 7-mercaptoheptanoylthreonine-phosphate heterodisulfide. Reaction R04541 (Metev_0902, Metev_0906, Metev_0903), as in step 7 of module M00567.
Step 6: Coenzyme M 7-mercaptoheptanoylthreonine-phosphate heterodisulfide <=> Coenzyme B + Coenzyme M. Reaction R11931 (Metev_1441, Metev_1472, Metev_1473), as in step 8 of module M00567. Alternatively: Reaction R04540 (Metev_0542, Metev_1534, Metev_0541), as in step 8 of module M00567. Alternatively: Reaction R11928 (Metev_1441, Metev_1472, Metev_1473), as in step 8 of module M00567. Alternatively: Reaction R11943 (Metev_1441, Metev_1472, Metev_1473), as in step 8 of module M00567. Alternatively: Reaction R11944 (Metev_1441, Metev_1472, Metev_1473), as in step 8 of module M00567.

## Methanogenesis, methylamine/dimethylamine/trimethylamine => methane (module M00563, complete in this genome)
Step 1: Methylamine <=> 2-(Methylthio)ethanesulfonate. Methylamine + Coenzyme M <=> Ammonia + 2-(Methylthio)ethanesulfonate (R09998, EC 2.1.1.247, 2.1.1.248). Catalysed by [methyl-Co(III) methylamine-specific corrinoid protein]:coenzyme M methyltransferase: Metev_0310; methylamine---corrinoid protein Co-methyltransferase: Metev_1068, Metev_1350, Metev_1467; monomethylamine corrinoid protein: Metev_1069, Metev_1351.
Step 2: New starting compound: Dimethylamine <=> 2-(Methylthio)ethanesulfonate. Dimethylamine + Coenzyme M <=> 2-(Methylthio)ethanesulfonate + Methylamine (R09999, EC 2.1.1.247, 2.1.1.249). Catalysed by [methyl-Co(III) methylamine-specific corrinoid protein]:coenzyme M methyltransferase: Metev_0310; dimethylamine---corrinoid protein Co-methyltransferase: Metev_1439, Metev_1945; dimethylamine corrinoid protein: Metev_1440, Metev_1946.
Step 3: New starting compound: Trimethylamine <=> 2-(Methylthio)ethanesulfonate. Trimethylamine + Coenzyme M <=> 2-(Methylthio)ethanesulfonate + Dimethylamine (R09124, EC 2.1.1.247, 2.1.1.250). Catalysed by [methyl-Co(III) methylamine-specific corrinoid protein]:coenzyme M methyltransferase: Metev_0310; trimethylamine---corrinoid protein Co-methyltransferase: Metev_1951; trimethylamine corrinoid protein: Metev_1950.
Step 4: 2-(Methylthio)ethanesulfonate + Coenzyme B <=> Methane + Coenzyme M 7-mercaptoheptanoylthreonine-phosphate heterodisulfide. Reaction R04541 (Metev_0902, Metev_0906, Metev_0903), as in step 7 of module M00567.
Step 5: Coenzyme M 7-mercaptoheptanoylthreonine-phosphate heterodisulfide <=> Coenzyme B. Reaction R11931 (Metev_1441, Metev_1472, Metev_1473), as in step 8 of module M00567. Alternatively: Reaction R04540 (Metev_0542, Metev_1534, Metev_0541), as in step 8 of module M00567. Alternatively: Reaction R11928 (Metev_1441, Metev_1472, Metev_1473), as in step 8 of module M00567. Alternatively: Reaction R11943 (Metev_1441, Metev_1472, Metev_1473), as in step 8 of module M00567. Alternatively: Reaction R11944 (Metev_1441, Metev_1472, Metev_1473), as in step 8 of module M00567.

## Lysine biosynthesis, DAP aminotransferase pathway, aspartate => lysine (module M00527, complete in this genome)
Step 1: L-Aspartate <=> 4-Phospho-L-aspartate. ATP + L-Aspartate <=> ADP + 4-Phospho-L-aspartate (R00480, EC 2.7.2.4). Catalysed by aspartate kinase: Metev_2027.
Step 2: 4-Phospho-L-aspartate <=> L-Aspartate 4-semialdehyde. L-Aspartate 4-semialdehyde + Orthophosphate + NADP+ <=> 4-Phospho-L-aspartate + NADPH + H+ (R02291, EC 1.2.1.11). Catalysed by aspartate-semialdehyde dehydrogenase: Metev_2211.
Step 3: L-Aspartate 4-semialdehyde <=> (2S,4S)-4-Hydroxy-2,3,4,5-tetrahydrodipicolinate. L-Aspartate 4-semialdehyde + Pyruvate <=> (2S,4S)-4-Hydroxy-2,3,4,5-tetrahydrodipicolinate + H2O (R10147, EC 4.3.3.7). Catalysed by 4-hydroxy-tetrahydrodipicolinate synthase: Metev_1682.
Step 4: (2S,4S)-4-Hydroxy-2,3,4,5-tetrahydrodipicolinate <=> 2,3,4,5-Tetrahydrodipicolinate. 2,3,4,5-Tetrahydrodipicolinate + NAD+ + H2O <=> (2S,4S)-4-Hydroxy-2,3,4,5-tetrahydrodipicolinate + NADH + H+ (R04198, EC 1.17.1.8). Catalysed by 4-hydroxy-tetrahydrodipicolinate reductase: Metev_1681. Alternatively: 2,3,4,5-Tetrahydrodipicolinate + NADP+ + H2O <=> (2S,4S)-4-Hydroxy-2,3,4,5-tetrahydrodipicolinate + NADPH + H+ (R04199, EC 1.17.1.8). Catalysed by 4-hydroxy-tetrahydrodipicolinate reductase: Metev_1681.
Step 5: 2,3,4,5-Tetrahydrodipicolinate <=> LL-2,6-Diaminoheptanedioate. LL-2,6-Diaminoheptanedioate + 2-Oxoglutarate <=> 2,3,4,5-Tetrahydrodipicolinate + L-Glutamate + H2O (R07613, EC 2.6.1.83). Catalysed by LL-diaminopimelate aminotransferase: Metev_1591.
Step 6: LL-2,6-Diaminoheptanedioate <=> meso-2,6-Diaminoheptanedioate (R02735, EC 5.1.1.7). Catalysed by diaminopimelate epimerase: Metev_0484.
Step 7: meso-2,6-Diaminoheptanedioate <=> L-Lysine. meso-2,6-Diaminoheptanedioate <=> L-Lysine + CO2 (R00451, EC 4.1.1.20). Catalysed by diaminopimelate decarboxylase: Metev_1609.

## C5 isoprenoid biosynthesis, mevalonate pathway, archaea (module M00849, complete in this genome)
Step 1: Acetyl-CoA <=> Acetoacetyl-CoA. 2 Acetyl-CoA <=> CoA + Acetoacetyl-CoA (R00238, EC 2.3.1.9). Catalysed by acetyl-CoA C-acetyltransferase: Metev_2248.
Step 2: Acetoacetyl-CoA + Acetyl-CoA <=> (S)-3-Hydroxy-3-methylglutaryl-CoA. (S)-3-Hydroxy-3-methylglutaryl-CoA + CoA <=> Acetyl-CoA + H2O + Acetoacetyl-CoA (R01978, EC 2.3.3.10). Catalysed by hydroxymethylglutaryl-CoA synthase: Metev_2249.
Step 3: (S)-3-Hydroxy-3-methylglutaryl-CoA <=> (R)-Mevalonate. (R)-Mevalonate + CoA + 2 NADP+ <=> (S)-3-Hydroxy-3-methylglutaryl-CoA + 2 NADPH + 2 H+ (R02082, EC 1.1.1.34). Catalysed by hydroxymethylglutaryl-CoA reductase (NADPH): Metev_1366.
Step 4: (R)-Mevalonate <=> (R)-5-Phosphomevalonate. ATP + (R)-Mevalonate <=> ADP + (R)-5-Phosphomevalonate (R02245, EC 2.7.1.36). Catalysed by mevalonate kinase: Metev_0321.
Step 5: (R)-5-Phosphomevalonate <=> trans-Anhydromevalonate 5-phosphate. (R)-5-Phosphomevalonate <=> trans-Anhydromevalonate 5-phosphate + H2O (R12894, EC 4.2.1.182). Catalysed by phosphomecalonate degydratase small subunit: Metev_2054; phosphomecalonate degydratase large subunit: Metev_2055.
Step 6: trans-Anhydromevalonate 5-phosphate <=> Isopentenyl phosphate. trans-Anhydromevalonate 5-phosphate <=> Isopentenyl phosphate + CO2 (R12895, EC 4.1.1.126). Catalysed by flavin prenyltransferase: Metev_0501; anhydromevalonate phosphate decarboxylase: Metev_2056.
Step 7: From the product of step 3: (R)-Mevalonate <=> (R)-Mevalonate 3-phosphate. Reaction R10779. No gene is listed for this step.
Step 8: (R)-Mevalonate 3-phosphate <=> (R)-Mevalonate 3,5-bisphosphate. Reaction R10780. No gene is listed for this step.
Step 9: (R)-Mevalonate 3,5-bisphosphate <=> Isopentenyl phosphate. Reaction R10781. No gene is listed for this step.
Step 10: Isopentenyl phosphate <=> Isopentenyl diphosphate. ATP + Isopentenyl phosphate <=> ADP + Isopentenyl diphosphate (R10093, EC 2.7.4.26). Catalysed by isopentenyl phosphate kinase: Metev_0322.
Step 11: Isopentenyl diphosphate <=> Dimethylallyl diphosphate (R01123, EC 5.3.3.2). Catalysed by isopentenyl-diphosphate Delta-isomerase: Metev_0323.

## Tryptophan biosynthesis, chorismate => tryptophan (module M00023, complete in this genome)
Step 1: Chorismate <=> Anthranilate. Chorismate + Ammonia <=> Anthranilate + Pyruvate + H2O (R00985, EC 4.1.3.27). Catalysed by anthranilate synthase component I: Metev_2002; anthranilate synthase component II: Metev_2001. Alternatively: Chorismate + L-Glutamine <=> Anthranilate + Pyruvate + L-Glutamate (R00986, EC 4.1.3.27). Catalysed by anthranilate synthase component I: Metev_2002; anthranilate synthase component II: Metev_2001.
Step 2: Anthranilate <=> N-(5-Phospho-D-ribosyl)anthranilate. N-(5-Phospho-D-ribosyl)anthranilate + Diphosphate <=> Anthranilate + 5-Phospho-alpha-D-ribose 1-diphosphate (R01073, EC 2.4.2.18). Catalysed by anthranilate phosphoribosyltransferase: Metev_2004.
Step 3: N-(5-Phospho-D-ribosyl)anthranilate <=> 1-(2-Carboxyphenylamino)-1-deoxy-D-ribulose 5-phosphate (R03509, EC 5.3.1.24). Catalysed by phosphoribosylanthranilate isomerase: Metev_2003.
Step 4: 1-(2-Carboxyphenylamino)-1-deoxy-D-ribulose 5-phosphate <=> Indoleglycerol phosphate. 1-(2-Carboxyphenylamino)-1-deoxy-D-ribulose 5-phosphate <=> Indoleglycerol phosphate + CO2 + H2O (R03508, EC 4.1.1.48). Catalysed by indole-3-glycerol phosphate synthase: Metev_0728.
Step 5: Indoleglycerol phosphate <=> L-Tryptophan. L-Serine + Indoleglycerol phosphate <=> L-Tryptophan + D-Glyceraldehyde 3-phosphate + H2O (R02722, EC 4.2.1.20). Catalysed by tryptophan synthase alpha chain: Metev_0730; tryptophan synthase beta chain: Metev_0729; tryptophan synthase beta chain: Metev_0181.

## De novo pyrimidine biosynthesis, glutamine (+ PRPP) => UMP (module M00051, complete in this genome)
Step 1: L-Glutamine <=> Carbamoyl phosphate. 2 ATP + L-Glutamine + HCO3- + H2O <=> 2 ADP + Orthophosphate + L-Glutamate + Carbamoyl phosphate (R00575, EC 6.3.5.5). Catalysed by carbamoyl-phosphate synthase large subunit: Metev_1445; carbamoyl-phosphate synthase small subunit: Metev_1444.
Step 2: Carbamoyl phosphate <=> N-Carbamoyl-L-aspartate. Carbamoyl phosphate + L-Aspartate <=> Orthophosphate + N-Carbamoyl-L-aspartate (R01397, EC 2.1.3.2). Catalysed by aspartate carbamoyltransferase catalytic subunit: Metev_1679; aspartate carbamoyltransferase regulatory subunit: Metev_1680.
Step 3: N-Carbamoyl-L-aspartate <=> (S)-Dihydroorotate. (S)-Dihydroorotate + H2O <=> N-Carbamoyl-L-aspartate (R01993, EC 3.5.2.3). Catalysed by dihydroorotase: Metev_1739.
Step 4: (S)-Dihydroorotate <=> Orotate. (S)-Dihydroorotate + NAD+ <=> Orotate + H+ + NADH (R01869, EC 1.3.1.14). Catalysed by dihydroorotate dehydrogenase electron transfer subunit: Metev_0219; dihydroorotate dehydrogenase (NAD+) catalytic subunit: Metev_0220.
Step 5: Orotate + 5-Phospho-alpha-D-ribose 1-diphosphate <=> Orotidine 5'-phosphate. Orotidine 5'-phosphate + Diphosphate <=> Orotate + 5-Phospho-alpha-D-ribose 1-diphosphate (R01870, EC 2.4.2.10). Catalysed by orotate phosphoribosyltransferase: Metev_0877.
Step 6: Orotidine 5'-phosphate <=> UMP. Orotidine 5'-phosphate <=> UMP + CO2 (R00965, EC 4.1.1.23). Catalysed by orotidine-5'-phosphate decarboxylase: Metev_0525.

## F420 biosynthesis, archaea (module M00378, complete in this genome)
Step 1: 5-Amino-6-(1-D-ribitylamino)uracil <=> 5-Amino-5-(4-hydroxybenzyl)-6-(D-ribitylimino)-5,6-dihydrouracil. 5-Amino-6-(1-D-ribitylamino)uracil + L-Tyrosine + S-Adenosyl-L-methionine <=> 5-Amino-5-(4-hydroxybenzyl)-6-(D-ribitylimino)-5,6-dihydrouracil + Iminoglycine + L-Methionine + 5'-Deoxyadenosine (R12161, EC 2.5.1.147). Catalysed by 5-amino-6-(D-ribitylamino)uracil---L-tyrosine 4-hydroxyphenyl transferase: Metev_0265.
Step 2: 5-Amino-5-(4-hydroxybenzyl)-6-(D-ribitylimino)-5,6-dihydrouracil <=> 7,8-Didemethyl-8-hydroxy-5-deazariboflavin. 5-Amino-5-(4-hydroxybenzyl)-6-(D-ribitylimino)-5,6-dihydrouracil + S-Adenosyl-L-methionine <=> 7,8-Didemethyl-8-hydroxy-5-deazariboflavin + Ammonia + L-Methionine + 5'-Deoxyadenosine (R12162, EC 4.3.1.32). Catalysed by 7,8-didemethyl-8-hydroxy-5-deazariboflavin synthase: Metev_0266.
Step 3: New starting compound: (2S)-2-Phospholactate <=> (2S)-Lactyl-2-diphospho-5'-guanosine. (2S)-2-Phospholactate + GTP <=> (2S)-Lactyl-2-diphospho-5'-guanosine + Diphosphate (R09397, EC 2.7.7.68). Catalysed by 2-phospho-L-lactate/phosphoenolpyruvate guanylyltransferase: Metev_0264.
Step 4: (2S)-Lactyl-2-diphospho-5'-guanosine + 7,8-Didemethyl-8-hydroxy-5-deazariboflavin <=> Coenzyme F420-0. 7,8-Didemethyl-8-hydroxy-5-deazariboflavin + (2S)-Lactyl-2-diphospho-5'-guanosine <=> Coenzyme F420-0 + GMP (R09398, EC 2.7.8.28). Catalysed by LPPG:FO 2-phospho-L-lactate transferase: Metev_0504.
Step 5: Coenzyme F420-0 <=> Coenzyme F420-1. Coenzyme F420-0 + GTP + L-Glutamate <=> Coenzyme F420-1 + GDP + Orthophosphate (R09399, EC 6.3.2.31). Catalysed by coenzyme F420-0:L-glutamate ligase / coenzyme F420-1:gamma-L-glutamate ligase: Metev_2033.
Step 6: Coenzyme F420-1 <=> Coenzyme F420. Coenzyme F420-1 + GTP + L-Glutamate <=> Coenzyme F420 + GDP + Orthophosphate (R09400, EC 6.3.2.34). Catalysed by coenzyme F420-0:L-glutamate ligase / coenzyme F420-1:gamma-L-glutamate ligase: Metev_2033.

## Pentose bisphosphate pathway (nucleoside degradation), archaea, nucleoside/NMP => 3-PGA/glycerone phosphate (module M00968, complete in this genome)
Step 1: Uridine <=> alpha-D-Ribose 1-phosphate. Reaction R01876. No gene is listed for this step.
Step 2: New starting compound: Guanosine <=> alpha-D-Ribose 1-phosphate. Reaction R02147. No gene is listed for this step.
Step 3: alpha-D-Ribose 1-phosphate <=> D-Ribose 1,5-bisphosphate. Reaction R11535 or R13089. No gene is listed for this step.
Step 4: New starting compound: AMP <=> D-Ribose 1,5-bisphosphate. AMP + Orthophosphate <=> Adenine + D-Ribose 1,5-bisphosphate (R10836, EC 2.4.2.57). Catalysed by AMP phosphorylase: Metev_0684.
Step 5: New starting compound: CMP <=> D-Ribose 1,5-bisphosphate. CMP + Orthophosphate <=> Cytosine + D-Ribose 1,5-bisphosphate (R10837, EC 2.4.2.57). Catalysed by AMP phosphorylase: Metev_0684.
Step 6: New starting compound: UMP <=> D-Ribose 1,5-bisphosphate. UMP + Orthophosphate <=> Uracil + D-Ribose 1,5-bisphosphate (R10838, EC 2.4.2.57). Catalysed by AMP phosphorylase: Metev_0684.
Step 7: D-Ribose 1,5-bisphosphate <=> D-Ribulose 1,5-bisphosphate (R10555, EC 5.3.1.29). Catalysed by ribose 1,5-bisphosphate isomerase: Metev_2236.
Step 8: D-Ribulose 1,5-bisphosphate <=> 3-Phospho-D-glycerate. D-Ribulose 1,5-bisphosphate + Oxygen <=> 3-Phospho-D-glycerate + 2-Phosphoglycolate (R03140, EC 4.1.1.39). Catalysed by ribulose-bisphosphate carboxylase large chain: Metev_0915.
Step 9: From the product of step 7: D-Ribulose 1,5-bisphosphate <=> D-Ribulose 1-phosphate. Reaction R13090. No gene is listed for this step.
Step 10: D-Ribulose 1-phosphate <=> Glycerone phosphate. D-Ribulose 1-phosphate <=> Glycerone phosphate + Glycolaldehyde (R12696, EC 4.1.2.17). Catalysed by L-fuculose-phosphate aldolase: Metev_2062.

## Ornithine biosynthesis, glutamate => ornithine (module M00028, complete in this genome)
Step 1: L-Glutamate <=> N-Acetyl-L-glutamate. Acetyl-CoA + L-Glutamate <=> CoA + N-Acetyl-L-glutamate (R00259, EC 2.3.1.1). Catalysed by amino-acid N-acetyltransferase: Metev_0129, Metev_1464; glutamate N-acetyltransferase / amino-acid N-acetyltransferase: Metev_0815.
Step 2: N-Acetyl-L-glutamate <=> N-Acetyl-L-glutamate 5-phosphate. ATP + N-Acetyl-L-glutamate <=> ADP + N-Acetyl-L-glutamate 5-phosphate (R02649, EC 2.7.2.8). Catalysed by acetylglutamate kinase: Metev_1544.
Step 3: N-Acetyl-L-glutamate 5-phosphate <=> N-Acetyl-L-glutamate 5-semialdehyde. N-Acetyl-L-glutamate 5-semialdehyde + Orthophosphate + NADP+ <=> N-Acetyl-L-glutamate 5-phosphate + NADPH + H+ (R03443, EC 1.2.1.38). Catalysed by N-acetyl-gamma-glutamyl-phosphate reductase: Metev_0813.
Step 4: N-Acetyl-L-glutamate 5-semialdehyde <=> N-Acetylornithine. N-Acetylornithine + 2-Oxoglutarate <=> N-Acetyl-L-glutamate 5-semialdehyde + L-Glutamate (R02283, EC 2.6.1.11). Catalysed by acetylornithine/N-succinyldiaminopimelate aminotransferase: Metev_2072.
Step 5: N-Acetylornithine <=> L-Ornithine. N-Acetylornithine + L-Glutamate <=> L-Ornithine + N-Acetyl-L-glutamate (R02282, EC 2.3.1.35). Catalysed by glutamate N-acetyltransferase / amino-acid N-acetyltransferase: Metev_0815.

## Pyrimidine ribonucleotide biosynthesis, UMP => UDP/UTP,CDP/CTP (module M00052, complete in this genome)
Step 1: UMP <=> UDP. ATP + UMP <=> ADP + UDP (R00158, EC 2.7.4.22). Catalysed by uridylate kinase: Metev_2212.
Step 2: UDP <=> UTP. ATP + UDP <=> ADP + UTP (R00156, EC 2.7.4.6). Catalysed by nucleoside-diphosphate kinase: Metev_1403.
Step 3: UTP <=> CTP. ATP + UTP + Ammonia <=> ADP + Orthophosphate + CTP (R00571, EC 6.3.4.2). Catalysed by CTP synthase: Metev_0288. Alternatively: ATP + UTP + L-Glutamine + H2O <=> ADP + Orthophosphate + CTP + L-Glutamate (R00573, EC 6.3.4.2). Catalysed by CTP synthase: Metev_0288.
Step 4: CTP <=> CDP. ATP + CDP <=> ADP + CTP (R00570, EC 2.7.4.6). Catalysed by nucleoside-diphosphate kinase: Metev_1403.

## Citrate cycle, first carbon oxidation, oxaloacetate => 2-oxoglutarate (module M00010, complete in this genome)
Step 1: Oxaloacetate + Acetyl-CoA <=> Citrate. Citrate + CoA <=> Acetyl-CoA + H2O + Oxaloacetate (R00351, EC 2.3.3.3). Catalysed by citrate (Re)-synthase: Metev_0799.
Step 2: Citrate <=> Isocitrate. Citrate <=> cis-Aconitate + H2O (R01325, EC 4.2.1.3). Catalysed by aconitate hydratase: Metev_1459. Then: Isocitrate <=> cis-Aconitate + H2O (R01900, EC 4.2.1.3). Catalysed by aconitate hydratase: Metev_1459. Alternatively: Citrate <=> Isocitrate (R01324, EC 4.2.1.3). Catalysed by aconitate hydratase: Metev_1459.
Step 3: Isocitrate <=> 2-Oxoglutarate. Isocitrate + NAD+ <=> 2-Oxoglutarate + CO2 + NADH + H+ (R00709, EC 1.1.1.41). Catalysed by isocitrate dehydrogenase (NAD+): Metev_0798.

## Molybdenum cofactor biosynthesis, GTP => molybdenum cofactor (module M00880, complete in this genome)
Step 1: GTP <=> (8S)-3',8-Cyclo-7,8-dihydroguanosine 5'-triphosphate. GTP + S-Adenosyl-L-methionine + Reduced acceptor <=> (8S)-3',8-Cyclo-7,8-dihydroguanosine 5'-triphosphate + 5'-Deoxyadenosine + L-Methionine + Acceptor (R09394, EC 4.1.99.22). Catalysed by GTP 3',8-cyclase: Metev_1127, Metev_1605.
